One subsystem of AGORA2 Helicobacter pylori CCHI 33, a genome-scale metabolic model of Helicobacter pylori CCHI 33, version 2.01: 15 reactions and 12 genes.
Reactions are grouped by the subsystem they have in other AGORA2 strains.

reaction | equation | compartment | EC | gene rule | PMID
L-aspartate oxidase | L-aspartate + Fumarate -> proton + Iminoaspartate + Succinate | cytoplasm | 1.4.3.16 | - | -
quinolinate synthase | Dihydroxyacetone phosphate + Iminoaspartate -> 2 Water + hydrogenphosphate + quinolinate(2-) | cytoplasm | 4.1.99.- | 1200325.3.1638.peg | -
Nicotinate-Nucleotide Diphosphorylase (Carboxylating) | 2 proton + 5-Phospho-alpha-D-ribose 1-diphosphate + quinolinate(2-) -> Carbon dioxide + Nicotinate D-ribonucleotide + Diphosphate | cytoplasm | 2.4.2.19 | 1200325.3.1639.peg | -
Nicotinate-Nucleotide Adenylyltransferase | ATP + proton + Nicotinate D-ribonucleotide -> Deamino-NAD+ + Diphosphate | cytoplasm | 2.7.7.1, 2.7.7.18 | 1200325.3.1460_4.peg | -
NAD synthase (nh3) | ATP + Deamino-NAD+ + Ammonium -> AMP + proton + Nicotinamide adenine dinucleotide + Diphosphate | cytoplasm | 6.3.1.5, 6.3.5.1 | 1200325.3.426.peg | -
Deamino-NAD+ Nucleotidohydrolase | Deamino-NAD+ + Water <-> AMP + 2 proton + Nicotinate D-ribonucleotide | cytoplasm | 3.6.1.9 | WP_002206634.1 | -
Nicotinate-nucleotide dimethylbenzimidazole phosphoribosyltransferase | 5,6-Dimethylbenzimidazole + Nicotinate D-ribonucleotide -> N1-(5-Phospho-alpha-D-ribosyl)-5,6-dimethylbenzimidazole + proton + Nicotinate | cytoplasm | 2.4.2.21 | - | -
NAPRTase | proton + Nicotinate + 5-Phospho-alpha-D-ribose 1-diphosphate -> Nicotinate D-ribonucleotide + Diphosphate | cytoplasm | 2.4.2.11 | - | -
nucleotide phosphatase | proton + Nicotinate + alpha-D-Ribose 1-phosphate <-> Nicotinate D-ribonucleoside + hydrogenphosphate | cytoplasm | 2.4.2.1 | A608_RS08575 or WP_000725471.1 or WP_000187722.1 | -
NAD diphosphatase | Water + Nicotinamide adenine dinucleotide -> AMP + 2 proton + NMN | cytoplasm | 3.6.1.22, 3.6.1.9 | WP_002206634.1 | -
nicotinamide-nucleotide adenylyltransferase | ATP + proton + NMN -> Nicotinamide adenine dinucleotide + Diphosphate | cytoplasm | 2.7.7.1, 2.7.7.18 | A608_RS09385 | -
NMN phosphatase | ADP + proton + NMN -> ATP + N-Ribosylnicotinamide | cytoplasm | 3.1.3.2 | A608_RS04540 or WP_050558577.1 | -
Purine-Nucleoside Phosphorylase | hydrogenphosphate + N-Ribosylnicotinamide <-> proton + Nicotinamide + alpha-D-Ribose 1-phosphate | cytoplasm | 2.4.2.-, 2.4.2.1 | A608_RS08575 or WP_000725471.1 or WP_000187722.1 | -
NAD Kinase | ATP + Nicotinamide adenine dinucleotide -> ADP + proton + Nicotinamide adenine dinucleotide phosphate | cytoplasm | 2.7.1.23 | A608_RS10100 | -
NAD kinase (dTTP) | dTTP + Nicotinamide adenine dinucleotide -> dTDP + proton + Nicotinamide adenine dinucleotide phosphate | cytoplasm | 2.7.1.23 | A608_RS10100 | -

Genes: WP_002206634.1, A608_RS10100, 1200325.3.426.peg, A608_RS09385, A608_RS04540, WP_050558577.1, 1200325.3.1460_4.peg, 1200325.3.1639.peg, A608_RS08575, WP_000725471.1, WP_000187722.1, 1200325.3.1638.peg

Subsystem: NAD metabolism